Citric acid cycle in Pseudomonas putida S16
Subsystem of AGORA2 Pseudomonas putida S16, a genome-scale metabolic model of Pseudomonas putida S16, version 2.01. It holds 25 reactions and 31 genes.
Reactions are grouped by the subsystem they have in other AGORA2 strains.

reaction | equation | compartment | EC | gene rule | PMID
SUCD4: succinate dehyrdogenase | FADH2 + Ubiquinone-8 <-> FAD + Ubiquinol-8 | cytoplasm | 1.3.99.1 | (PPS_RS18615 and PPS_RS18620) or PPS_RS18630 or PPS_RS18625 | -
3CARLPDH: 3-Carboxy-1-hydroxypropyl-ThPP:lipoamide | 3-Carboxy-1-hydroxypropyl-ThPP + lipoamide <-> S-Succinyldihydrolipoamide + Thiamine diphosphate | cytoplasm | 1.2.4.2 | 1042876.5.3666_13.peg or 1042876.5.3667_12.peg or 1042876.5.3668_11.peg | -
r0163c: 2-oxoglutarate dehydrogenase | 2-Oxoglutarate + H+ + Thiamine diphosphate -> 3-Carboxy-1-hydroxypropyl-ThPP + CO2 | cytoplasm | 1.2.4.2 | 1042876.5.3666_13.peg or 1042876.5.3667_12.peg or 1042876.5.3668_11.peg | -
ACONTa: aconitase (half-reaction A, Citrate hydro-lyase) | Citrate <-> cis-Aconitate + H2O | cytoplasm | 4.2.1.3 | PPS_RS12370 or PPS_RS09980 or (PPS_RS08690 and PPS_RS09980) | -
ACONTb: aconitase (half-reaction B, Isocitrate hydro-lyase) | cis-Aconitate + H2O <-> Isocitrate | cytoplasm | 4.2.1.3 | PPS_RS12370 or PPS_RS09980 or (PPS_RS08690 and PPS_RS09980) | -
ICDHxi: isocitrate dehydrogenase NAD irreversible | Isocitrate + NAD+ -> 2-Oxoglutarate + CO2 + NADH | cytoplasm | - | - | -
ICDHy: Isocitrate Dehydrogenase (NADP) | Isocitrate + NADP+ -> 2-Oxoglutarate + CO2 + NADPH | cytoplasm | 1.1.1.42 | 1042876.5.3499_7.peg or 1042876.5.3500_10.peg or 1042876.5.3500_10.peg | -
ICL: Isocitrate lyase | Isocitrate -> glyoxylate + Succinate | cytoplasm | 4.1.3.1 | 1042876.5.3591_41.peg | -
SUCD1i: succinate dehydrogenase | FAD + Succinate -> FADH2 + Fumarate | cytoplasm | - | - | -
FRD2: fumarate reductase | Fumarate + Menaquinol 8 -> Menaquinone 8 + Succinate | cytoplasm | 1.3.99.1 | 1042876.5.3669_23.peg or 1042876.5.3670_22.peg | -
MDH3: Malate dehydrogenase (menaquinone 8 as acceptor) | L-malate + Menaquinone 8 -> Menaquinol 8 + Oxaloacetate | cytoplasm | 1.1.5.4 | 1042876.5.4053_40.peg | -
CS: citrate synthase | Acetyl-CoA + H2O + Oxaloacetate -> Citrate + CoA + H+ | cytoplasm | 2.3.3.1, 2.3.3.16, 2.3.3.3 | - | -
CITL: Citrate Lyase | Citrate -> Acetate + Oxaloacetate | cytoplasm | 4.1.3.6 | - | -
MDH: Malate Dehydrogenase | L-malate + NAD+ <-> H+ + NADH + Oxaloacetate | cytoplasm | 1.1.1.299, 1.1.1.37 | 1042876.5.2553_38.peg or 1042876.5.663_38.peg | -
OAASr: Oxaloacetate synthase, reversible | Citrate + CoA + H+ <-> Acetyl-CoA + H2O + Oxaloacetate | cytoplasm | 2.3.3.1, 2.3.3.3, 4.1.3.7 | 1042876.5.3673.peg | -
PPCK: phosphoenolpyruvate carboxykinase | ATP + Oxaloacetate -> ADP + CO2 + Phosphoenolpyruvate | cytoplasm | 4.1.1.49 | PPS_RS01230 | -
SUCDimq: succinate dehydrogenase (irreversible) (menaquinone8) | Menaquinone 8 + Succinate -> Fumarate + Menaquinol 8 | cytoplasm | - | 1042876.5.3671_33.peg or 1042876.5.3672_29.peg | -
FRD3: fumarate reductase | 2-Demethylmenaquinol 8 + Fumarate -> 2-Demethylmenaquinone 8 + Succinate | cytoplasm | 1.3.99.1 | 1042876.5.3669_23.peg or 1042876.5.3670_22.peg | -
SUCDi: succinate dehydrogenase (irreversible) | Ubiquinone-8 + Succinate -> Fumarate + Ubiquinol-8 | cytoplasm | 1.3.5.2 | 1042876.5.3671_33.peg or 1042876.5.3672_29.peg | -
FRD7: fumarate reductase | Fumarate + Ubiquinol-8 -> Ubiquinone-8 + Succinate | cytoplasm | 1.3.99.1 | - | -
SUCOAS: succinyl-CoA synthetase (ADP-forming) | ATP + CoA + Succinate <-> ADP + phosphate + Succinyl-CoA | cytoplasm | 6.2.1.5 | 1042876.5.3664_20.peg or 1042876.5.3665_21.peg | -
r0556ci: succinyl-CoA:enzyme N6-(dihydrolipoyl)lysine S-succinyltransferase, irreversible | dihydrolipoamide + Succinyl-CoA -> S-Succinyldihydrolipoamide + CoA | cytoplasm | - | 1042876.5.3666_13.peg or 1042876.5.3667_12.peg or 1042876.5.3668_11.peg | -
FUM: Fumarase | Fumarate + H2O <-> L-malate | cytoplasm | 4.2.1.2 | 1042876.5.1409_36.peg or 1042876.5.4369_34.peg or 1042876.5.983_36.peg | -
MALFADOi: (S)-Malate:FAD oxidoreductase, irreversible | FAD + L-malate -> FADH2 + Oxaloacetate | cytoplasm | - | PPS_RS08725 or PPS_RS04155 or PPS_RS15440 or PPS_RS20575 | -
MDH2: Malate dehydrogenase (ubiquinone 8 as acceptor) | L-malate + Ubiquinone-8 -> Oxaloacetate + Ubiquinol-8 | cytoplasm | 1.1.5.4 | 1042876.5.4053_40.peg | -